Metabolic pathways - Moschus berezovskii (Chinese forest musk deer) (part 11 of 14)
KEGG pathway mbez01100
Organism: Moschus berezovskii (Chinese forest musk deer) (Eukaryotes > Animals > Mammals > Artiodactyla)
Projected from a reference pathway through KEGG orthologs, so not all of it need apply to this organism.

Further reactions:
  5-Oxoproline <=> L-Glutamate. ATP + 5-Oxoproline + 2 H2O <=> ADP + Orthophosphate + L-Glutamate (R00251, EC 3.5.2.9). Catalysed by 5-oxoprolinase (ATP-hydrolysing): OPLAH (129560190).
  Propanoate <=> Propanoyl-CoA. ATP + Propanoate + CoA <=> AMP + Diphosphate + Propanoyl-CoA (R00925, EC 6.2.1.1, 6.2.1.17). Catalysed by acetyl-CoA synthetase: ACSS1, ACSS2; propionyl-CoA synthetase: ACSS3 (129536708).
  D-Tagatose 6-phosphate <=> D-Tagatose 1,6-bisphosphate. D-Tagatose 6-phosphate + ATP <=> D-Tagatose 1,6-bisphosphate + ADP (R03236, EC 2.7.1.11). Catalysed by 6-phosphofructokinase 1: PFKM, PFKL, PFKP.
  D-Tagatose 6-phosphate <=> D-Tagatose 1,6-bisphosphate. CTP + D-Tagatose 6-phosphate <=> CDP + D-Tagatose 1,6-bisphosphate (R03237, EC 2.7.1.11). Catalysed by 6-phosphofructokinase 1: PFKM, PFKL, PFKP.
  D-Tagatose 6-phosphate <=> D-Tagatose 1,6-bisphosphate. UTP + D-Tagatose 6-phosphate <=> UDP + D-Tagatose 1,6-bisphosphate (R03238, EC 2.7.1.11). Catalysed by 6-phosphofructokinase 1: PFKM, PFKL, PFKP.
  D-Tagatose 6-phosphate <=> D-Tagatose 1,6-bisphosphate. ITP + D-Tagatose 6-phosphate <=> IDP + D-Tagatose 1,6-bisphosphate (R03239, EC 2.7.1.11). Catalysed by 6-phosphofructokinase 1: PFKM, PFKL, PFKP.
  D-myo-Inositol 1,4,5-trisphosphate <=> 1D-myo-Inositol 1,4-bisphosphate. D-myo-Inositol 1,4,5-trisphosphate + H2O <=> 1D-myo-Inositol 1,4-bisphosphate + Orthophosphate (R03394, EC 3.1.3.56). Catalysed by inositol polyphosphate 5-phosphatase INPP5A: INPP5A; inositol polyphosphate 5-phosphatase INPP5J/K: INPP5K, INPP5J.
  1D-myo-Inositol 1,4-bisphosphate <=> myo-Inositol 4-phosphate. 1D-myo-Inositol 1,4-bisphosphate + H2O <=> myo-Inositol 4-phosphate + Orthophosphate (R03393, EC 3.1.3.57). Catalysed by inositol polyphosphate 1-phosphatase: INPP1.
  myo-Inositol 4-phosphate <=> myo-Inositol. myo-Inositol 4-phosphate + H2O <=> myo-Inositol + Orthophosphate (R01186, EC 3.1.3.25). Catalysed by myo-inositol-1(or 4)-monophosphatase: IMPA2, IMPA1.
  D-myo-Inositol 1,4,5-trisphosphate <=> 1D-myo-Inositol 1,3,4,5-tetrakisphosphate. 1D-myo-Inositol 1,3,4,5-tetrakisphosphate + H2O <=> D-myo-Inositol 1,4,5-trisphosphate + Orthophosphate (R03434, EC 3.1.3.62). Catalysed by multiple inositol-polyphosphate phosphatase / 2,3-bisphosphoglycerate 3-phosphatase: MINPP1.
  1D-myo-Inositol 1,3,4,5-tetrakisphosphate <=> 1D-myo-Inositol 1,3,4-trisphosphate. ATP + 1D-myo-Inositol 1,3,4-trisphosphate <=> ADP + 1D-myo-Inositol 1,3,4,5-tetrakisphosphate (R03428, EC 2.7.1.159). Catalysed by inositol-1,3,4-trisphosphate 5/6-kinase / inositol-tetrakisphosphate 1-kinase: ITPK1.
  D-myo-Inositol 1,4,5-trisphosphate <=> 1D-myo-Inositol 1,4,5,6-tetrakisphosphate. ATP + D-myo-Inositol 1,4,5-trisphosphate <=> ADP + 1D-myo-Inositol 1,4,5,6-tetrakisphosphate (R05800, EC 2.7.1.151). Catalysed by inositol-polyphosphate multikinase: IPMK.
  1D-myo-Inositol 1,4,5,6-tetrakisphosphate <=> 1D-myo-Inositol 1,3,4,5,6-pentakisphosphate. ATP + 1D-myo-Inositol 1,4,5,6-tetrakisphosphate <=> ADP + 1D-myo-Inositol 1,3,4,5,6-pentakisphosphate (R05801, EC 2.7.1.151). Catalysed by inositol-polyphosphate multikinase: IPMK.
  Putrescine <=> 4-Aminobutyraldehyde. Putrescine + Oxygen + H2O <=> 4-Aminobutyraldehyde + Ammonia + Hydrogen peroxide (R01151, EC 1.4.3.22). Catalysed by diamine oxidase: AOC1.
  4-Aminobutyraldehyde <=> 4-Aminobutanoate. 4-Aminobutyraldehyde + NADP+ + H2O <=> 4-Aminobutanoate + NADPH + H+ (R01986, EC 1.2.1.3). Catalysed by aldehyde dehydrogenase (NAD+): ALDH2, ALDH3A2, ALDH1B1; aldehyde dehydrogenase family 9 member A1: ALDH9A1; aldehyde dehydrogenase family 7 member A1: ALDH7A1.
  4-Aminobutyraldehyde <=> 4-Aminobutanoate. 4-Aminobutyraldehyde + NAD+ + H2O <=> 4-Aminobutanoate + NADH + H+ (R02549, EC 1.2.1.3). Catalysed by aldehyde dehydrogenase (NAD+): ALDH2, ALDH3A2, ALDH1B1; aldehyde dehydrogenase family 9 member A1: ALDH9A1; aldehyde dehydrogenase family 7 member A1: ALDH7A1.
  N-Methylputrescine <=> 1-Methylpyrrolinium. N-Methylputrescine + Oxygen + H+ <=> 1-Methylpyrrolinium + Hydrogen peroxide + Ammonia (R04027, EC 1.4.3.21). Catalysed by primary-amine oxidase: 129537768, 129538471, AOC2, AOC3, 129544451.
  Putrescine <=> N-Acetylputrescine. Acetyl-CoA + Putrescine <=> CoA + N-Acetylputrescine (R01154, EC 2.3.1.57). Catalysed by diamine N-acetyltransferase: SAT1 (129534891), SAT2 (129537101).
  Spermidine <=> Spermine. S-Adenosylmethioninamine + Spermidine <=> 5'-Methylthioadenosine + Spermine (R02869, EC 2.5.1.22). Catalysed by spermine synthase: SMS (129564441).
  5-Hydroxy-L-tryptophan <=> 5-Hydroxy-N-formylkynurenine. 5-Hydroxy-L-tryptophan + Oxygen <=> 5-Hydroxy-N-formylkynurenine (R02702, EC 1.13.11.52). Catalysed by indoleamine 2,3-dioxygenase: IDO1, IDO2.
  5-Hydroxy-N-formylkynurenine <=> 5-Hydroxykynurenine. 5-Hydroxy-N-formylkynurenine + H2O <=> 5-Hydroxykynurenine + Formate (R04911, EC 3.5.1.9). Catalysed by arylformamidase: AFMID.
  L-Noradrenaline <=> 3,4-Dihydroxymandelaldehyde. L-Noradrenaline + H2O + Oxygen <=> 3,4-Dihydroxymandelaldehyde + Ammonia + Hydrogen peroxide (R02532, EC 1.4.3.4). Catalysed by monoamine oxidase: MAOB, MAOA.
  3,4-Dihydroxymandelaldehyde <=> L-Adrenaline. L-Adrenaline + H2O + Oxygen <=> 3,4-Dihydroxymandelaldehyde + Methylamine + Hydrogen peroxide (R02919, EC 1.4.3.4). Catalysed by monoamine oxidase: MAOB, MAOA.
  L-Adrenaline <=> L-Metanephrine. S-Adenosyl-L-methionine + L-Adrenaline <=> S-Adenosyl-L-homocysteine + L-Metanephrine (R02920, EC 2.1.1.6). Catalysed by catechol O-methyltransferase: COMT, LRRC51.
  L-Metanephrine <=> 3-Methoxy-4-hydroxyphenylglycolaldehyde. L-Metanephrine + H2O + Oxygen <=> 3-Methoxy-4-hydroxyphenylglycolaldehyde + Hydrogen peroxide + Methylamine (R04894, EC 1.4.3.4). Catalysed by monoamine oxidase: MAOB, MAOA.
  3-Methoxy-4-hydroxyphenylglycolaldehyde <=> 3-Methoxy-4-hydroxymandelate. 3-Methoxy-4-hydroxyphenylglycolaldehyde + NAD+ + H2O <=> 3-Methoxy-4-hydroxymandelate + NADH + H+ (R04891, EC 1.2.1.5). Catalysed by aldehyde dehydrogenase (NAD(P)+): ALDH3A1, ALDH3B1, ALDH3B2.
  3-Methoxy-4-hydroxyphenylglycolaldehyde <=> 3-Methoxy-4-hydroxymandelate. 3-Methoxy-4-hydroxyphenylglycolaldehyde + NADP+ + H2O <=> 3-Methoxy-4-hydroxymandelate + NADPH + H+ (R04892, EC 1.2.1.5). Catalysed by aldehyde dehydrogenase (NAD(P)+): ALDH3A1, ALDH3B1, ALDH3B2.
  3,4-Dihydroxymandelaldehyde <=> 3,4-Dihydroxyphenylethyleneglycol. 3,4-Dihydroxyphenylethyleneglycol + NAD+ <=> 3,4-Dihydroxymandelaldehyde + NADH + H+ (R04880, EC 1.1.1.1). Catalysed by S-(hydroxymethyl)glutathione dehydrogenase / alcohol dehydrogenase: ADH5; alcohol dehydrogenase 1/7: 129561707, 129561983; alcohol dehydrogenase 6: 129561705; alcohol dehydrogenase 4: ADH4.
  3,4-Dihydroxyphenylethyleneglycol <=> 3-Methoxy-4-hydroxyphenylethyleneglycol. S-Adenosyl-L-methionine + 3,4-Dihydroxyphenylethyleneglycol <=> S-Adenosyl-L-homocysteine + 3-Methoxy-4-hydroxyphenylethyleneglycol (R04881, EC 2.1.1.6). Catalysed by catechol O-methyltransferase: COMT, LRRC51.
  3,4-Dihydroxymandelaldehyde <=> 3,4-Dihydroxymandelate. 3,4-Dihydroxymandelaldehyde + NAD+ + H2O <=> 3,4-Dihydroxymandelate + NADH + H+ (R04882, EC 1.2.1.5). Catalysed by aldehyde dehydrogenase (NAD(P)+): ALDH3A1, ALDH3B1, ALDH3B2.
  3,4-Dihydroxymandelate <=> 3-Methoxy-4-hydroxymandelate. S-Adenosyl-L-methionine + 3,4-Dihydroxymandelate <=> S-Adenosyl-L-homocysteine + 3-Methoxy-4-hydroxymandelate (R04887, EC 2.1.1.6). Catalysed by catechol O-methyltransferase: COMT, LRRC51.
  3,4-Dihydroxymandelaldehyde <=> 3,4-Dihydroxymandelate. 3,4-Dihydroxymandelaldehyde + NADP+ + H2O <=> 3,4-Dihydroxymandelate + NADPH + H+ (R04883, EC 1.2.1.5). Catalysed by aldehyde dehydrogenase (NAD(P)+): ALDH3A1, ALDH3B1, ALDH3B2.
  L-Noradrenaline <=> L-Normetanephrine. S-Adenosyl-L-methionine + L-Noradrenaline <=> S-Adenosyl-L-homocysteine + L-Normetanephrine (R02534, EC 2.1.1.6). Catalysed by catechol O-methyltransferase: COMT, LRRC51.
  L-Normetanephrine <=> 3-Methoxy-4-hydroxyphenylglycolaldehyde. L-Normetanephrine + H2O + Oxygen <=> 3-Methoxy-4-hydroxyphenylglycolaldehyde + Ammonia + Hydrogen peroxide (R04893, EC 1.4.3.4). Catalysed by monoamine oxidase: MAOB, MAOA.
  L-Glutamate 5-semialdehyde <=> L-Glutamate. L-Glutamate 5-semialdehyde + NAD+ + H2O <=> L-Glutamate + NADH + H+ (R00245, EC 1.2.1.88). Catalysed by 1-pyrroline-5-carboxylate dehydrogenase: ALDH4A1.
  3'-Phosphoadenylyl sulfate <=> Adenylyl sulfate. 3'-Phosphoadenylyl sulfate + H2O <=> Adenylyl sulfate + Orthophosphate (R00508, EC 3.1.3.7). Catalysed by 3'(2'), 5'-bisphosphate nucleotidase: BPNT1 (129551680); Golgi-resident PAP phosphatase: BPNT2 (129560094).
  D-Galactose <=> Galactitol. D-Galactose + NADH + H+ <=> Galactitol + NAD+ (R01093, EC 1.1.1.21). Catalysed by aldehyde reductase: 129552114, AKR1B1, 129559930.
  D-Galactose <=> Galactitol. D-Galactose + NADPH + H+ <=> Galactitol + NADP+ (R01095, EC 1.1.1.21). Catalysed by aldehyde reductase: 129552114, AKR1B1, 129559930.
  UDP-alpha-D-galactose <=> Lactose. UDP-alpha-D-galactose + D-Glucose <=> UDP + Lactose (R00503, EC 2.4.1.22). Catalysed by alpha-lactalbumin: LALBA (129535922); beta-1,4-galactosyltransferase 1: B4GALT1; beta-1,4-galactosyltransferase 2: B4GALT2.
  Lactose <=> alpha-D-Glucose + D-Galactose. Lactose + H2O <=> alpha-D-Glucose + D-Galactose (R01678, EC 3.2.1.108, 3.2.1.23). Catalysed by lactase-phlorizin hydrolase: LCT (129537793); beta-galactosidase: GLB1.
  Raffinose <=> Sucrose. Raffinose + H2O <=> D-Galactose + Sucrose (R01103, EC 3.2.1.22). Catalysed by alpha-galactosidase: GLA (129564339).
  Melibiose <=> D-Glucose. Melibiose + H2O <=> D-Galactose + D-Glucose (R01101, EC 3.2.1.22). Catalysed by alpha-galactosidase: GLA.
  D-Gal alpha 1->6D-Gal alpha 1->6D-Glucose <=> D-Galactose. D-Gal alpha 1->6D-Gal alpha 1->6D-Glucose + H2O <=> D-Galactose + Melibiose (R05549, EC 3.2.1.22). Catalysed by alpha-galactosidase: GLA.
  Raffinose <=> Stachyose. Stachyose + H2O <=> Raffinose + D-Galactose (R03634, EC 3.2.1.22). Catalysed by alpha-galactosidase: GLA.
  1-Alkyl-2-acylglycerol <=> 1-Alkyl-2-acylglycerophosphoethanolamine. CDP-ethanolamine + 1-Alkyl-2-acylglycerol <=> CMP + 1-Alkyl-2-acylglycerophosphoethanolamine (R06364, EC 2.7.8.1). Catalysed by ethanolaminephosphotransferase: SELENOI, 129544694; choline/ethanolamine phosphotransferase: CEPT1, 129554692.
  sn-Glycerol 3-phosphate <=> Glycerone phosphate. sn-Glycerol 3-phosphate + NAD+ <=> Glycerone phosphate + NADH + H+ (R00842, EC 1.1.1.8). Catalysed by glycerol-3-phosphate dehydrogenase (NAD+): GPD1 (129537122), GPD1L (129548186), 129561238.
  sn-Glycerol 3-phosphate <=> Glycerol. ATP + Glycerol <=> ADP + sn-Glycerol 3-phosphate (R00847, EC 2.7.1.30). Catalysed by glycerol kinase: 129538087, GK2 (129562059), GK (129564119).
  sn-Glycerol 3-phosphate <=> Glycerone phosphate. sn-Glycerol 3-phosphate + FAD <=> Glycerone phosphate + FADH2 (R00848, EC 1.1.5.3). Catalysed by glycerol-3-phosphate dehydrogenase: GPD2 (129537519).
  Acylglycerone phosphate <=> O-Alkylglycerone phosphate. Acylglycerone phosphate + Long-chain alcohol <=> O-Alkylglycerone phosphate + Long-chain acid anion (R04311, EC 2.5.1.26). Catalysed by alkyldihydroxyacetonephosphate synthase: AGPS (129538430).
  1-Alkyl-2-acetyl-sn-glycerol <=> 2-Acetyl-1-alkyl-sn-glycero-3-phosphocholine. CDP-choline + 1-Alkyl-2-acetyl-sn-glycerol <=> CMP + 2-Acetyl-1-alkyl-sn-glycero-3-phosphocholine (R04321, EC 2.7.8.2). Catalysed by diacylglycerol cholinephosphotransferase: CHPT1; choline/ethanolamine phosphotransferase: CEPT1, 129554692.
  2-Acetyl-1-alkyl-sn-glycero-3-phosphocholine <=> 1-Organyl-2-lyso-sn-glycero-3-phosphocholine. Acetyl-CoA + 1-Organyl-2-lyso-sn-glycero-3-phosphocholine <=> CoA + 2-Acetyl-1-alkyl-sn-glycero-3-phosphocholine (R03437, EC 2.3.1.67). Catalysed by lysophosphatidylcholine acyltransferase / lyso-PAF acetyltransferase: 129541784, LPCAT2 (129547095), LPCAT1 (129553394); lysophospholipid acyltransferase: LPCAT4 (129563186).
  1-Organyl-2-lyso-sn-glycero-3-phosphocholine <=> 1-Radyl-2-acyl-sn-glycero-3-phosphocholine. Acyl-CoA + 1-Organyl-2-lyso-sn-glycero-3-phosphocholine <=> CoA + 1-Radyl-2-acyl-sn-glycero-3-phosphocholine (R03438, EC 2.3.1.23). Catalysed by lysophosphatidylcholine acyltransferase / lyso-PAF acetyltransferase: 129541784, LPCAT2, LPCAT1.
  1-Organyl-2-lyso-sn-glycero-3-phosphocholine <=> 1-Radyl-2-acyl-sn-glycero-3-phosphocholine. 1-Radyl-2-acyl-sn-glycero-3-phosphocholine + H2O <=> 1-Organyl-2-lyso-sn-glycero-3-phosphocholine + Carboxylate (R07387, EC 3.1.1.4). Catalysed by secretory phospholipase A2: PLA2G2F, PLA2G2C, PLA2G2D, PLA2G5, PLA2G2E, PLA2G2A, PLA2G3, PLA2G1B, PLA2G12B, PLA2G12A, 129564558; phospholipase B1, membrane-associated: PLB1; cytosolic phospholipase A2: PLA2G4A, PLA2G4B, 129562711, PLA2G4D, PLA2G4F, PLA2G4E; calcium-independent phospholipase A2: PLA2G6; HRAS-like suppressor 3: PLAAT3.
  2-Acetyl-1-alkyl-sn-glycero-3-phosphocholine <=> 1-Organyl-2-lyso-sn-glycero-3-phosphocholine. 2-Acetyl-1-alkyl-sn-glycero-3-phosphocholine + H2O <=> 1-Organyl-2-lyso-sn-glycero-3-phosphocholine + Acetate (R04452, EC 3.1.1.47). Catalysed by platelet-activating factor acetylhydrolase: PAFAH2 (129537629), PLA2G7 (129543529); platelet-activating factor acetylhydrolase IB subunit alpha: PAFAH1B1 (129541623); platelet-activating factor acetylhydrolase IB subunit beta/gamma: PAFAH1B3 (129546772), PAFAH1B2 (129554361).
  1,2-Diacyl-sn-glycerol <=> Phosphatidate. ATP + 1,2-Diacyl-sn-glycerol <=> ADP + Phosphatidate (R02240, EC 2.7.1.107). Catalysed by diacylglycerol kinase (ATP): DGKA (129536305), 129537450, DGKE (129538956), DGKD (129540654), DGKG (129544757), DGKB (129552266), DGKI (129552684), DGKZ (129554795), DGKH (129556228), DGKQ (129562172).
  N-Acetyl-D-glucosamine 6-phosphate <=> D-Glucosamine 6-phosphate. N-Acetyl-D-glucosamine 6-phosphate + H2O <=> D-Glucosamine 6-phosphate + Acetate (R02059, EC 3.5.1.25). Catalysed by N-acetylglucosamine-6-phosphate deacetylase: AMDHD2 (129545282).
  cis-4-Hydroxy-D-proline <=> 1-Pyrroline-4-hydroxy-2-carboxylate. cis-4-Hydroxy-D-proline + Oxygen <=> 1-Pyrroline-4-hydroxy-2-carboxylate + Hydrogen peroxide (R04221, EC 1.4.3.3). Catalysed by D-amino-acid oxidase: DAO.
  3-(Methylthio)propanoate <=> 1,2-Dihydroxy-5-(methylthio)pent-1-en-3-one. 1,2-Dihydroxy-5-(methylthio)pent-1-en-3-one + Oxygen <=> 3-(Methylthio)propanoate + Formate + CO (R07363, EC 1.13.11.53). Catalysed by 1,2-dihydroxy-3-keto-5-methylthiopentene dioxygenase: ADI1.
  Ethylene oxide <=> Ethylene glycol. Ethylene oxide + H2O <=> Ethylene glycol (R05842, EC 3.3.2.10). Catalysed by soluble epoxide hydrolase / lipid-phosphate phosphatase: EPHX2 (129556921).
  Phytic acid <=> 1-Diphosinositol pentakisphosphate. ATP + Phytic acid <=> ADP + 1-Diphosinositol pentakisphosphate (R05799, EC 2.7.4.24). Catalysed by inositol-hexakisphosphate/diphosphoinositol-pentakisphosphate 1-kinase: PPIP5K1 (129550563), PPIP5K2 (129558553).
  1-Diphosinositol pentakisphosphate <=> 1D-myo-Inositol 1,5-bis(diphosphate) 2,3,4,6-tetrakisphosphate. ATP + 1-Diphosinositol pentakisphosphate <=> ADP + 1D-myo-Inositol 1,5-bis(diphosphate) 2,3,4,6-tetrakisphosphate (R10548, EC 2.7.4.21). Catalysed by inositol-hexakisphosphate 5-kinase: IP6K3 (129543847), IP6K2 (129547815), IP6K1 (129547845).
  Phytic acid <=> 5-PP-InsP5. ATP + Phytic acid <=> ADP + 5-PP-InsP5 (R09087, EC 2.7.4.21). Catalysed by inositol-hexakisphosphate 5-kinase: IP6K3, IP6K2, IP6K1.
  5-PP-InsP5 <=> 1D-myo-Inositol 1,5-bis(diphosphate) 2,3,4,6-tetrakisphosphate. ATP + 5-PP-InsP5 <=> ADP + 1D-myo-Inositol 1,5-bis(diphosphate) 2,3,4,6-tetrakisphosphate (R08964, EC 2.7.4.24). Catalysed by inositol-hexakisphosphate/diphosphoinositol-pentakisphosphate 1-kinase: PPIP5K1, PPIP5K2.
  Calcidiol <=> Secalciferol. Calcidiol + 2 Reduced adrenal ferredoxin + 2 H+ + Oxygen <=> Secalciferol + 2 Oxidized adrenal ferredoxin + H2O (R09516, EC 1.14.15.16). Catalysed by vitamin D3 24-hydroxylase: CYP24A1 (129556173).
  Calcitriol <=> Calcitetrol. Calcitriol + 2 Reduced adrenal ferredoxin + 2 H+ + Oxygen <=> Calcitetrol + 2 Oxidized adrenal ferredoxin + H2O (R09515, EC 1.14.15.16). Catalysed by vitamin D3 24-hydroxylase: CYP24A1.
  1-Acylglycerol <=> 1-Acyl-sn-glycerol 3-phosphate. ATP + 1-Acylglycerol <=> ADP + 1-Acyl-sn-glycerol 3-phosphate (R02757, EC 2.7.1.94). Catalysed by acylglycerol kinase: AGK (129552719).
  1-Acylglycerol <=> 1,2-Diacyl-sn-glycerol. Acyl-CoA + 1-Acylglycerol <=> CoA + 1,2-Diacyl-sn-glycerol (R03755, EC 2.3.1.22). Catalysed by 2-acylglycerol O-acyltransferase 3: 129545029, 129545031; 2-acylglycerol O-acyltransferase 2: MOGAT2 (129554030), 129554032, 129554034, 129554035, 129554037, 129554684, 129554686, 129554687, 129554689, 129559818; 2-acylglycerol O-acyltransferase 1: MOGAT1 (129538418).
  1-Acylglycerol <=> 1,2-Diacyl-sn-glycerol. 2,3-Dehydroacyl-CoA + 1-Acylglycerol <=> CoA + 1,2-Diacyl-sn-glycerol (R03756, EC 2.3.1.22). Catalysed by 2-acylglycerol O-acyltransferase 3: 129545029, 129545031; 2-acylglycerol O-acyltransferase 2: MOGAT2, 129554032, 129554034, 129554035, 129554037, 129554684, 129554686, 129554687, 129554689, 129559818; 2-acylglycerol O-acyltransferase 1: MOGAT1.
  Lactosylceramide <=> Globotriaosylceramide. H2O + Globotriaosylceramide <=> D-Galactose + Lactosylceramide (R05961, EC 3.2.1.22). Catalysed by alpha-galactosidase: GLA.
  Globotriaosylceramide <=> Globoside. H2O + Globoside <=> N-Acetyl-D-galactosamine + Globotriaosylceramide (R05963, EC 3.2.1.52). Catalysed by hexosaminidase: HEXB, 129553171, HEXA.
  Globoside <=> Galactosylgloboside. UDP-D-galactose + Globoside <=> UDP + Galactosylgloboside (R05964, EC 2.4.1.-). Catalysed by beta-1,3-galactosyltransferase 5: B3GALT5.
  Galactosylgloboside <=> Monosialylgalactosylgloboside. CMP-N-acetylneuraminate + Galactosylgloboside <=> CMP + Monosialylgalactosylgloboside (R05967, EC 2.4.3.2). Catalysed by beta-galactoside alpha-2,3-sialyltransferase (sialyltransferase 4A): ST3GAL1; beta-galactoside alpha-2,3-sialyltransferase (sialyltransferase 4B): ST3GAL2.
  Monosialylgalactosylgloboside <=> V3(NeuAc)2-Gb5Cer. Monosialylgalactosylgloboside + CMP-N-acetylneuraminate <=> V3(NeuAc)2-Gb5Cer + CMP (R13175, EC 2.4.3.8). Catalysed by alpha-N-acetylneuraminate alpha-2,8-sialyltransferase (sialyltransferase 8A): ST8SIA1.
  Globoside <=> IV4-alpha-Gal-Gb4Cer. UDP-D-galactose + Globoside <=> UDP + IV4-alpha-Gal-Gb4Cer (R11376, EC 2.4.1.228). Catalysed by lactosylceramide 4-alpha-galactosyltransferase: A4GALT.
  IV4-alpha-Gal-Gb4Cer <=> NORint. UDP-N-acetyl-D-galactosamine + IV4-alpha-Gal-Gb4Cer <=> UDP + NORint (R11379, EC 2.4.1.79). Catalysed by galactosylgalactosylglucosylceramide beta-D-acetylgalactosaminyltransferase: B3GALNT1.
  NORint <=> NOR2 antigen. UDP-D-galactose + NORint <=> UDP + NOR2 antigen (R11377, EC 2.4.1.228). Catalysed by lactosylceramide 4-alpha-galactosyltransferase: A4GALT.
  Lactosylceramide <=> iGb3-Cer. UDP-D-galactose + Lactosylceramide <=> UDP + iGb3-Cer (R11320, EC 2.4.1.87). Catalysed by alpha-1,3-galactosyltransferase 2: A3GALT2 (129538592).
  GM3 <=> GM2. UDP-N-acetyl-D-galactosamine + GM3 <=> UDP + GM2 (R05939, EC 2.4.1.92). Catalysed by (N-Acetylneuraminyl)-galactosylglucosylceramide N-acetylgalactosaminyltransferase: B4GALNT1 (129536857).
  GM2 <=> GM1. UDP-D-galactose + GM2 <=> UDP + GM1 (R05941, EC 2.4.1.62). Catalysed by ganglioside galactosyltransferase: B3GALT4 (129543183).
  GM1 <=> GD1a. CMP-N-acetylneuraminate + GM1 <=> CMP + GD1a (R05942, EC 2.4.3.2). Catalysed by beta-galactoside alpha-2,3-sialyltransferase (sialyltransferase 4A): ST3GAL1; beta-galactoside alpha-2,3-sialyltransferase (sialyltransferase 4B): ST3GAL2.
  GD1a <=> GT1a. CMP-N-acetylneuraminate + GD1a <=> CMP + GT1a (R05943, EC 2.4.3.-). Catalysed by alpha-N-acetyl-neuraminate alpha-2,8-sialyltransferase (sialyltransferase 8E): ST8SIA5.
  GM2 <=> GM1. GM1 + H2O <=> GM2 + D-Galactose (R06010, EC 3.2.1.23). Catalysed by beta-galactosidase: GLB1.
  GM3 <=> GM2. GM2 + H2O <=> GM3 + N-Acetyl-D-galactosamine (R06004, EC 3.2.1.52). Catalysed by hexosaminidase: HEXB, 129553171, HEXA.
  GD3 <=> GD2. UDP-N-acetyl-D-galactosamine + GD3 <=> UDP + GD2 (R05946, EC 2.4.1.92). Catalysed by (N-Acetylneuraminyl)-galactosylglucosylceramide N-acetylgalactosaminyltransferase: B4GALNT1.
  GD2 <=> GD1b. UDP-D-galactose + GD2 <=> UDP + GD1b (R05948, EC 2.4.1.62). Catalysed by ganglioside galactosyltransferase: B3GALT4.
  GD1b <=> GT1b. CMP-N-acetylneuraminate + GD1b <=> CMP + GT1b (R05949, EC 2.4.3.2). Catalysed by beta-galactoside alpha-2,3-sialyltransferase (sialyltransferase 4A): ST3GAL1; beta-galactoside alpha-2,3-sialyltransferase (sialyltransferase 4B): ST3GAL2.
  GT1b <=> GQ1b. CMP-N-acetylneuraminate + GT1b <=> CMP + GQ1b (R05950, EC 2.4.99.-). Catalysed by alpha-N-acetyl-neuraminate alpha-2,8-sialyltransferase (sialyltransferase 8E): ST8SIA5.
  GT3 <=> GT2. UDP-N-acetyl-D-galactosamine + GT3 <=> UDP + GT2 (R05952, EC 2.4.1.92). Catalysed by (N-Acetylneuraminyl)-galactosylglucosylceramide N-acetylgalactosaminyltransferase: B4GALNT1.
  GT2 <=> GT1c. UDP-D-galactose + GT2 <=> UDP + GT1c (R05953, EC 2.4.1.62). Catalysed by ganglioside galactosyltransferase: B3GALT4.
  Choline phosphate <=> Choline. Choline phosphate + H2O <=> Choline + Orthophosphate (R06871, EC 3.1.3.75). Catalysed by phosphoethanolamine/phosphocholine phosphatase: PHOSPHO1 (129544282), 129557093.
  Phosphatidylethanolamine <=> Phosphatidate. Phosphatidylethanolamine + H2O <=> Ethanolamine + Phosphatidate (R02051, EC 3.1.4.4). Catalysed by phospholipase D1/2: PLD2, PLD1; phospholipase D3/4: PLD3, PLD4.
  Phosphatidylethanolamine <=> Phosphatidylserine. Phosphatidylethanolamine + L-Serine <=> Phosphatidylserine + Ethanolamine (R07376, EC 2.7.8.29). Catalysed by phosphatidylserine synthase 2: PTDSS2 (129548596).
  CDP-diacylglycerol <=> Phosphatidylglycerophosphate. CDP-diacylglycerol + sn-Glycerol 3-phosphate <=> CMP + Phosphatidylglycerophosphate (R01801, EC 2.7.8.5). Catalysed by CDP-diacylglycerol---glycerol-3-phosphate 3-phosphatidyltransferase: PGS1 (129544658).
  CDP-diacylglycerol + Phosphatidylglycerol <=> Cardiolipin. Phosphatidylglycerol + CDP-diacylglycerol <=> Cardiolipin + CMP (R02030, EC 2.7.8.41). Catalysed by cardiolipin synthase (CMP-forming): CRLS1 (129560117).
  D-Glucose 6-phosphate <=> D-Glucose. ATP + D-Glucose <=> ADP + D-Glucose 6-phosphate (R00299, EC 2.7.1.1, 2.7.1.2). Catalysed by hexokinase: HK2, HK1, HKDC1, HK3; glucokinase: GCK.
  D-Glucose 6-phosphate <=> D-Glucose. D-Glucose 6-phosphate + H2O <=> D-Glucose + Orthophosphate (R00303, EC 3.1.3.9). Catalysed by glucose-6-phosphatase: G6PC2, G6PC1, G6PC3.
  D-Glucose 6-phosphate <=> D-Fructose 6-phosphate (R00771, EC 5.3.1.9). Catalysed by glucose-6-phosphate isomerase: GPI.
  D-Glucose 6-phosphate <=> 1D-myo-Inositol 3-phosphate (R07324, EC 5.5.1.4). Catalysed by myo-inositol-1-phosphate synthase: ISYNA1 (129559159).
  D-Ornithine <=> 5-Amino-2-oxopentanoic acid. D-Ornithine + H2O + Oxygen <=> 5-Amino-2-oxopentanoic acid + Ammonia + Hydrogen peroxide (R02457, EC 1.4.3.3). Catalysed by D-amino-acid oxidase: DAO.
  Lactosylceramide <=> Glucosylceramide. Lactosylceramide + H2O <=> Glucosylceramide + D-Galactose (R03355, EC 3.2.1.23). Catalysed by beta-galactosidase: GLB1.
  Lactosylceramide <=> GA2. UDP-N-acetyl-D-galactosamine + Lactosylceramide <=> UDP + GA2 (R05938, EC 2.4.1.92). Catalysed by (N-Acetylneuraminyl)-galactosylglucosylceramide N-acetylgalactosaminyltransferase: B4GALNT1.
  GA2 <=> Asialo-GM1. UDP-D-galactose + GA2 <=> UDP + Asialo-GM1 (R05956, EC 2.4.1.62). Catalysed by ganglioside galactosyltransferase: B3GALT4.
  Asialo-GM1 <=> GM1b. CMP-N-acetylneuraminate + Asialo-GM1 <=> CMP + GM1b (R05957, EC 2.4.3.2). Catalysed by beta-galactoside alpha-2,3-sialyltransferase (sialyltransferase 4A): ST3GAL1; beta-galactoside alpha-2,3-sialyltransferase (sialyltransferase 4B): ST3GAL2.
  GM1b <=> GD1c. CMP-N-acetylneuraminate + GM1b <=> CMP + GD1c (R05958). Catalysed by alpha-N-acetyl-neuraminate alpha-2,8-sialyltransferase (sialyltransferase 8E): ST8SIA5.
  Lactosylceramide <=> Lactosylceramide sulfate. 3'-Phosphoadenylyl sulfate + Lactosylceramide <=> Adenosine 3',5'-bisphosphate + Lactosylceramide sulfate (R12960, EC 2.8.2.11). Catalysed by galactosylceramide sulfotransferase: GAL3ST1.
  Lactosylceramide sulfate <=> Gangliotriaosylceramide-II3 sulfate. UDP-N-acetyl-D-galactosamine + Lactosylceramide sulfate <=> UDP + Gangliotriaosylceramide-II3 sulfate (R12962, EC 2.4.1.92). Catalysed by (N-Acetylneuraminyl)-galactosylglucosylceramide N-acetylgalactosaminyltransferase: B4GALNT1.
  Lactosylceramide sulfate <=> Gangliotriaosylceramide-II3 sulfate. Gangliotriaosylceramide-II3 sulfate + H2O <=> Lactosylceramide sulfate + N-Acetyl-D-galactosamine (R12963, EC 3.2.1.52). Catalysed by hexosaminidase: HEXB, 129553171, HEXA.
  Lactosylceramide <=> Lactosylceramide sulfate. Lactosylceramide sulfate + H2O <=> Lactosylceramide + Sulfate (R12961, EC 3.1.6.8). Catalysed by arylsulfatase A: ARSA.
  Glutathione <=> Cys-Gly. Glutathione + H2O <=> Cys-Gly + L-Glutamate (R00494, EC 3.4.19.13). Catalysed by gamma-glutamyltranspeptidase / glutathione hydrolase: GGT6 (129541822), GGT7 (129555769); gamma-glutamyltranspeptidase / glutathione hydrolase / leukotriene-C4 hydrolase: GGT5 (129542458), 129542466.
  Cys-Gly <=> Glycine + L-Cysteine. Cys-Gly + H2O <=> L-Cysteine + Glycine (R00899, EC 3.4.11.1, 3.4.11.2). Catalysed by aminopeptidase N: ANPEP (129550288); cytosol aminopeptidase: LAP3 (129561473).
  Glutathione <=> (5-L-Glutamyl)-L-amino acid. Glutathione + L-Amino acid <=> Cys-Gly + (5-L-Glutamyl)-L-amino acid (R01262, EC 2.3.2.2). Catalysed by gamma-glutamyltranspeptidase / glutathione hydrolase: GGT6, GGT7; gamma-glutamyltranspeptidase / glutathione hydrolase / leukotriene-C4 hydrolase: GGT5, 129542466.
  (5-L-Glutamyl)-L-amino acid <=> 5-Oxoproline. (5-L-Glutamyl)-L-amino acid <=> 5-Oxoproline + L-Amino acid (R03749, EC 4.3.2.9). Catalysed by gamma-glutamylcyclotransferase: GGCT.
  Glutathione <=> R-S-Glutathione. RX + Glutathione <=> Halide + R-S-Glutathione (R03522, EC 2.5.1.18). Catalysed by glutathione S-transferase: MGST1 (129536407), 129540698, 129540699, 129540700, GSTM3 (129540724), MGST3 (129540946), 129541074, 129542339, 129542490, 129542495, MGST2 (129542576), 129543199, GSTA4 (129543257), 129543258, 129543347, 129543559, 129555372, GSTO1 (129555374), GSTO2 (129555955); prostaglandin-H2 D-isomerase / glutathione transferase: HPGDS (129561497); glutathione S-transferase kappa 1: GSTK1 (129552732); glutathione S-transferase P: GSTP1 (129548686); glutathione transferase: LANCL1 (129537761).
  R-S-Glutathione <=> R-S-Cysteinylglycine. R-S-Glutathione + H2O <=> R-S-Cysteinylglycine + L-Glutamate (R03916, EC 2.3.2.2). Catalysed by gamma-glutamyltranspeptidase / glutathione hydrolase: GGT6, GGT7; gamma-glutamyltranspeptidase / glutathione hydrolase / leukotriene-C4 hydrolase: GGT5, 129542466.
  R-S-Cysteinylglycine <=> S-Substituted L-cysteine. R-S-Cysteinylglycine + H2O <=> S-Substituted L-cysteine + Glycine (R04951, EC 3.4.11.1, 3.4.11.2). Catalysed by aminopeptidase N: ANPEP; cytosol aminopeptidase: LAP3.
  S-Substituted L-cysteine <=> S-Substituted N-acetyl-L-cysteine. Acetyl-CoA + S-Substituted L-cysteine <=> CoA + S-Substituted N-acetyl-L-cysteine (R04950, EC 2.3.1.80). Catalysed by N-acetyltransferase 8: NAT8 (129540078).
  Glutathione disulfide <=> Glutathione. 2 Glutathione + NADP+ <=> Glutathione disulfide + NADPH + H+ (R00115, EC 1.8.1.7). Catalysed by glutathione reductase (NADPH): GSR (129549377).
  Glutathione <=> 5-Oxoproline + Cys-Gly. Glutathione <=> Cys-Gly + 5-Oxoproline (R11861, EC 4.3.2.7). Catalysed by glutathione-specific gamma-glutamylcyclotransferase: CHAC1 (129562685).
  Glutathione disulfide <=> Glutathione. Hydrogen peroxide + 2 Glutathione <=> Glutathione disulfide + 2 H2O (R00274, EC 1.11.1.9). Catalysed by glutathione peroxidase: GPX7 (129541509), GPX6 (129543823), GPX5 (129543824), GPX1 (129547837), GPX8 (129553259), 129556219, GPX3 (129558051), GPX2 (129562904).
  Glutathione disulfide <=> Glutathione. Lipid hydroperoxide + 2 Glutathione <=> Lipid + Glutathione disulfide + 2 H2O (R03167, EC 1.11.1.12). Catalysed by phospholipid-hydroperoxide glutathione peroxidase: GPX4 (129558181).
  Glutathione disulfide <=> Glutathione. 2 Glutathione + ROOH <=> Glutathione disulfide + H2O + ROH (R12578, EC 1.11.1.27). Catalysed by peroxiredoxin 6: PRDX6.
  Lc4Cer <=> 3'-isoLM1. CMP-N-acetylneuraminate + Lc4Cer <=> CMP + 3'-isoLM1 (R06153, EC 2.4.3.6). Catalysed by beta-galactoside alpha-2,3-sialyltransferase (sialyltransferase 4C): ST3GAL4 (129548941).
  Lc4Cer <=> IV2Fuc-Lc4Cer. GDP-L-fucose + Lc4Cer <=> GDP + IV2Fuc-Lc4Cer (R06156, EC 2.4.1.69). Catalysed by galactoside 2-L-fucosyltransferase 1/2: 129546587, IZUMO1 (129546588), FUT2 (129546591).
  IV2Fuc-Lc4Cer <=> Type IB glycolipid. UDP-D-galactose + IV2Fuc-Lc4Cer <=> UDP + Type IB glycolipid (R06168, EC 2.4.1.37). Catalysed by histo-blood group ABO system transferase: 129547329.
  Lc4Cer <=> (Gal)3 (Glc)1 (GlcNAc)1 (Cer)1. UDP-D-galactose + Lc4Cer <=> UDP + G00038 (R06169, EC 2.4.1.87). Catalysed by N-acetyllactosaminide 3-alpha-galactosyltransferase: GGTA1 (129539953).
